Model Exported from COBRA Toolbox (emilpaulitz/PCM): Selenocompound metabolism
Organism: an organism or community that the file does not name
15 reactions and 10 genes.

reaction | equation | compartment | EC | gene rule | PMID
Diffusion of selenate (analogously to SO4) | Selenate [cytosol] <=> Selenate [chloroplast] | several | - | - | -
ATP:selenate adenylyltransferase | Adenosine 5-triphosphate + H+, proton + Selenate => Diphosphate, Pyrophosphate + Adenylyl selenate | chloroplast | 2.7.7.4 | At1g19920 or At3g22890 or At4g14680 or At5g43780 | -
hydrogen selenide:NADP+ oxidoreductase | 3 NADPH + 5 H+, proton + Selenite => 3 H2O, water + 3 NADP+ + Hydrogen selenide | chloroplast | 1.8.1.9 | ATSah_0_2G41800 | -
Hydrogen-sulfide:ferredoxin oxidoreductase | 3 H2O, water + 6 Oxidized ferredoxin + Hydrogen selenide <=> 8 H+, proton + 6 Reduced ferredoxin + Selenite | chloroplast | 1.8.7.1 | ATSah_0_5G13410 | -
L-selenocysteine selenide-lyase (L-alanine-forming) | NADH + H+, proton + L-Selenocysteine <=> NAD+ + L-Alanine + Hydrogen selenide | chloroplast | 4.4.1.16 | ATSah_0_1G17300 | -
O3-Acetyl-L-serine acetate-lyase (adding hydrogen sulfide) | O-Acetyl-L-serine + Hydrogen selenide => Acetate + H+, proton + L-Selenocysteine | chloroplast | 2.5.1.47 | ATSah_0_2G43920 | -
S-adenosyl-L-methionine:thiol S-methyltransferase | S-Adenosylmethionine + L-Selenocysteine <=> Adenosylhomocysteine + H+, proton + Se-Methyl-L-selenocysteine | chloroplast | 2.1.1.9 | - | -
S-adenosyl-L-methionine:methaneselenol Se-methyltransferase | S-Adenosylmethionine + Methaneselenol <=> Adenosylhomocysteine + H+, proton + Dimethyl selenide | chloroplast | 2.1.1.- | - | -
Se-methyl-L-selenocysteine methaneselenol-lyase (deaminating; pyruvate-forming) | H2O, water + Se-Methyl-L-selenocysteine => Ammonia + Pyruvate + Methaneselenol | chloroplast | 4.4.1.1, 4.4.1.13 | At3g57050 | -
plant cystathionine gamma-synthase | O-Phosphohomoserine + L-Selenocysteine => Orthophosphate + L-Selenocystathionine | chloroplast | 2.5.1.48 | At3g01120 | -
selenocystathionine L-homocysteine-lyase (deaminating) | H2O, water + L-Selenocystathionine => Ammonia + Pyruvate + Selenohomocysteine | chloroplast | 4.4.1.13 | At3g57050 | -
Transport of Selenohomocysteine | Selenohomocysteine [chloroplast] => Selenohomocysteine [cytosol] | several | - | - | -
Boundary reactions, cytosol, both ways: Selenate.
Boundary reactions, cytosol, leaves the system: Selenohomocysteine.
Boundary reactions, chloroplast, leaves the system: Dimethyl selenide.